Streptomycin biosynthesis - Brucella suis ATCC 23445
KEGG pathway bmt00521
Organism: Brucella suis ATCC 23445 (Prokaryotes > Bacteria > Alphaproteobacteria > Brucella)
Genes are placed on KEGG's reference pathway by orthology. The organism may not use every step.
Class: Metabolism > Biosynthesis of other secondary metabolites

Streptomycin is an aminocyclitol-aminoglycoside antibiotic produced by Streptomyces griseus. Streptomycin consists of aminocyclitol (streptidine), 6-deoxyhexose (streptose), and N-methyl-L-glucosamine moieties, which are formed by independent biosynthetic pathways. All of the moieties are derived from D-glucose. The streptidine moiety is synthesized via myo-inositol, which is then oxidized at C-1 and transaminated to give scyllo-inosamine. After phosphorylation, the compound is transamidinated by arginine. The same procedure is repeated at the C-3 position. The streptose moiety is made from D-glucose via a dTDP-glucose pathway. The exact biosynthetic route for the N-methyl-L-glucosamine moiety is unknown, though the biosynthetic gene cluster have been proposed.

## Reactions
dTDP-glucose => dTDP-4-oxo-6-deoxy-D-glucose. dTDP-glucose <=> dTDP-4-oxo-6-deoxy-D-glucose + H2O (R06513, EC 4.2.1.46). Catalysed by dTDP-glucose 4,6-dehydratase: BSUIS_B0845.
dTDP-4-oxo-6-deoxy-D-glucose <=> dTDP-4-dehydro-beta-L-rhamnose (R06514, EC 5.1.3.13). Catalysed by dTDP-4-dehydrorhamnose 3,5-epimerase: rfbC (BSUIS_B0438).
D-Glucose 1-phosphate <=> D-Glucose 6-phosphate (R08639, EC 5.4.2.2). Catalysed by phosphoglucomutase: pgm (BSUIS_A0061).
1D-myo-Inositol 3-phosphate => myo-Inositol. 1D-myo-Inositol 3-phosphate + H2O <=> myo-Inositol + Orthophosphate (R01187, EC 3.1.3.25). Catalysed by myo-inositol-1(or 4)-monophosphatase: BSUIS_B0706, BSUIS_B1186, BSUIS_B0216.
myo-Inositol => 2,4,6/3,5-Pentahydroxycyclohexanone. myo-Inositol + NAD+ <=> 2,4,6/3,5-Pentahydroxycyclohexanone + NADH + H+ (R01183, EC 1.1.1.18). Catalysed by myo-inositol 2-dehydrogenase / D-chiro-inositol 1-dehydrogenase: BSUIS_B0698.
D-Glucose => D-Glucose 6-phosphate. ATP + D-Glucose <=> ADP + D-Glucose 6-phosphate (R00299, EC 2.7.1.2). Catalysed by glucokinase: glk (BSUIS_B1044).
